# Nicotinate and nicotinamide metabolism - Chlamydia psittaci MN
KEGG pathway cpsi00760
Organism: Chlamydia psittaci MN (Prokaryotes > Bacteria > Chlamydiota > Chlamydia)
Projected from a reference pathway through KEGG orthologs, so not all of it need apply to this organism.
Class: Metabolism > Metabolism of cofactors and vitamins

Reactions
Nicotinate D-ribonucleotide => Nicotinate D-ribonucleoside. Nicotinate D-ribonucleotide + H2O <=> Nicotinate D-ribonucleoside + Orthophosphate (R03346, EC 3.1.3.5). Catalysed by 5'/3'-nucleotidase: surE (B599_0562).
Nicotinamide D-ribonucleotide => Nicotinamide-beta-riboside. Nicotinamide D-ribonucleotide + H2O <=> Nicotinamide-beta-riboside + Orthophosphate (R02323, EC 3.1.3.5). Catalysed by 5'/3'-nucleotidase: surE.
